One subsystem of C_beijerinckii_13821 (DriesClose/Validation-PaRMMoSaHN), a genome-scale metabolic model of an organism or community that the file does not name: 3 reactions and 4 genes.

1. L-Tryptophan:2-oxoglutarate aminotransferase, EC 2.6.1.1, 2.6.1.57, 2.6.1.27
   2-Oxoglutarate + L-Tryptophan ⇌ L-Glutamate + Indolepyruvate  (cytosol)
   Genes: EGBHEG_00200 or EGBHEG_09735 or EGBHEG_10665

2. 5-Hydroxy-L-tryptophan:2-oxoglutarate aminotransferase, EC 2.6.1.1, 2.6.1.57, 2.6.1.27
   2-Oxoglutarate + 5-Hydroxy-L-tryptophan ⇌ L-Glutamate + 5-Hydroxyindolepyruvate  (cytosol)
   Genes: EGBHEG_00200 or EGBHEG_09735 or EGBHEG_10665

3. 4-fumarylacetoacetate fumarylhydrolase, EC 3.7.1.2
   H2O + Fumarylacetoacetate → H+ + Fumarate + Acetoacetate  (cytosol)
   Genes: EGBHEG_06020

Genes: EGBHEG_00200, EGBHEG_09735, EGBHEG_10665, EGBHEG_06020

Subsystem: L-tyrosine degradation I